A KEGG organism pathway
Organism: Yersinia enterocolitica subsp. palearctica 105.5R(r) (serotype:O:9) (Prokaryotes > Bacteria > Enterobacteria > Yersinia)
The steps and any description are KEGG's general ones. This genome's genes are matched to them by orthology.

Reaction sequence 1:
Step 1: Acetyl-CoA + Oxaloacetate <=> Citrate. Citrate + CoA <=> Acetyl-CoA + H2O + Oxaloacetate (R00351, EC 2.3.3.1). Catalysed by citrate synthase: YE105_C1291.
Step 2: Citrate <=> cis-Aconitate. Citrate <=> cis-Aconitate + H2O (R01325, EC 4.2.1.3). Catalysed by aconitate hydratase: YE105_C2243; aconitate hydratase 2 / 2-methylisocitrate dehydratase: YE105_C0819.
Step 3: cis-Aconitate <=> Isocitrate. Isocitrate <=> cis-Aconitate + H2O (R01900, EC 4.2.1.3). Catalysed by aconitate hydratase: YE105_C2243; aconitate hydratase 2 / 2-methylisocitrate dehydratase: YE105_C0819.
Step 4: Isocitrate => Glyoxylate. Isocitrate <=> Succinate + Glyoxylate (R00479, EC 4.1.3.1). Catalysed by isocitrate/methylisocitrate lyase: YE105_C3596.
Step 5: Acetyl-CoA + Glyoxylate <=> (S)-Malate. (S)-Malate + CoA <=> Acetyl-CoA + H2O + Glyoxylate (R00472, EC 2.3.3.9). Catalysed by malate synthase: YE105_C3597.
Step 6: (S)-Malate <=> Oxaloacetate. (S)-Malate + NAD+ <=> Oxaloacetate + NADH + H+ (R00342, EC 1.1.1.37). Catalysed by malate dehydrogenase: YE105_C0435.

Further reactions:
* (R)-Methylmalonyl-CoA <=> Succinyl-CoA (R00833, EC 5.4.99.2). Catalysed by methylmalonyl-CoA mutase: YE105_C1976.
* 2-Phosphoglycolate => Glycolate. 2-Phosphoglycolate + H2O <=> Glycolate + Orthophosphate (R01334, EC 3.1.3.18). Catalysed by phosphoglycolate phosphatase: YE105_C3685.
* Hydrogen peroxide => Oxygen. 2 Hydrogen peroxide <=> Oxygen + 2 H2O (R00009, EC 1.11.1.6). Catalysed by catalase: YE105_C2736.
* Glycine => L-Serine. 5,10-Methylenetetrahydrofolate + Glycine + H2O <=> Tetrahydrofolate + L-Serine (R00945, EC 2.1.2.1). Catalysed by glycine hydroxymethyltransferase: YE105_C3043.
* Hydroxypyruvate => D-Glycerate. D-Glycerate + NAD+ <=> Hydroxypyruvate + NADH + H+ (R01388, EC 1.1.1.81). Catalysed by glyoxylate/hydroxypyruvate/2-ketogluconate reductase: YE105_C3887; glyoxylate/hydroxypyruvate reductase: YE105_C1837.
* Hydroxypyruvate => D-Glycerate. D-Glycerate + NADP+ <=> Hydroxypyruvate + NADPH + H+ (R01392, EC 1.1.1.79, 1.1.1.81). Catalysed by glyoxylate/hydroxypyruvate/2-ketogluconate reductase: YE105_C3887; glyoxylate/hydroxypyruvate reductase: YE105_C1837.
* Glycine => Ammonia. Glycine + Tetrahydrofolate + NAD+ <=> 5,10-Methylenetetrahydrofolate + Ammonia + CO2 + NADH + H+ (R01221, EC 1.4.1.27). Catalysed by glycine cleavage system P protein (glycine dehydrogenase): YE105_C0871; dihydrolipoyl dehydrogenase: YE105_C0815, YE105_C0130; glycine cleavage system T protein (aminomethyltransferase): YE105_C0869; glycine cleavage system H protein: YE105_C0870.
* L-Glutamate => L-threo-3-Methylaspartate. L-threo-3-Methylaspartate <=> L-Glutamate (R00262, EC 5.4.99.1). Catalysed by methylaspartate mutase sigma subunit: YE105_C3760; methylaspartate mutase epsilon subunit: YE105_C3762.
* L-threo-3-Methylaspartate => Mesaconate. L-threo-3-Methylaspartate <=> Mesaconate + Ammonia (R03696, EC 4.3.1.2). Catalysed by methylaspartate ammonia-lyase: YE105_C3763.
* Formate <=> CO2. Formate + NAD+ <=> H+ + CO2 + NADH (R00519, EC 1.17.1.9). Catalysed by formate dehydrogenase major subunit: YE105_C3862, YE105_C3863; formate dehydrogenase iron-sulfur subunit: YE105_C3861; formate dehydrogenase subunit gamma: YE105_C3860.
* Glycolate <=> Glyoxylate. Glycolate + NADP+ <=> Glyoxylate + NADPH + H+ (R00465, EC 1.1.1.79). Catalysed by glyoxylate/hydroxypyruvate/2-ketogluconate reductase: YE105_C3887; glyoxylate/hydroxypyruvate reductase: YE105_C1837.
* L-Glutamate => L-Glutamine. ATP + L-Glutamate + Ammonia <=> ADP + Orthophosphate + L-Glutamine (R00253, EC 6.3.1.2). Catalysed by glutamine synthetase: YE105_C0031.
* D-Glycerate => 2-Phospho-D-glycerate. D-Glycerate + ATP <=> 2-Phospho-D-glycerate + ADP (R08572, EC 2.7.1.165). Catalysed by glycerate 2-kinase: YE105_C0369.
* Acetate => Acetyl-CoA. ATP + Acetate + CoA <=> AMP + Diphosphate + Acetyl-CoA (R00235, EC 6.2.1.1). Catalysed by acetyl-CoA synthetase: YE105_C0307.
* 4-Hydroxy-2-oxoglutarate <=> Pyruvate + Glyoxylate (R00470, EC 4.1.3.42). Catalysed by 2-dehydro-3-deoxyphosphogluconate aldolase / (4S)-4-hydroxy-2-oxoglutarate aldolase: YE105_C1909.
* N-Formylderivatives => Formate. N-Formyl-L-glutamate + H2O <=> Formate + L-Glutamate (R00525, EC 3.5.1.68). Catalysed by N-formylglutamate deformylase: YE105_C1860.
* N-Formylderivatives => Formate. 10-Formyltetrahydrofolate + H2O <=> Formate + Tetrahydrofolate (R00944, EC 3.5.1.10). Catalysed by formyltetrahydrofolate deformylase: YE105_C2290.

Name of this pathway: Glyoxylate and dicarboxylate metabolism - Yersinia enterocolitica subsp. palearctica 105.5R(r) (serotype:O:9)
KEGG pathway yep00630
Class: Metabolism > Carbohydrate metabolism

Modules complete in this genome:
* Glyoxylate cycle (M00012)
* Glycine cleavage system (M00621)
